Phospholipid Biosynthesis CL(14:0/16:0/14:0/16:0) (SMP0577710)

Organism: Tannerella forsythia
Category: Metabolite Pathway / Metabolic
Propagated by homology from SMP0001048

Summary:
Phospholipids are membrane components in E. coli. The major phospholipids of E. coli are phosphatidylethanolamine, phosphatidylglycerol, and cardiolipin. All phospholipids contain sn-glycerol-3-phosphate esterified with fatty acids at the sn-1 and sn-2 positions. The reaction starts from a glycerone phosphate (dihydroxyacetone phosphate) produced in glycolysis. The glycerone phosphate is transformed into an sn-glycerol 3-phosphate (glycerol 3 phosphate) by NADPH-driven glycerol-3-phosphate dehydrogenase. sn-Glycerol 3-phosphate is transformed to a 1-acyl-sn-glycerol 3-phosphate (lysophosphatidic acid). This can be achieved by an sn-glycerol-3-phosphate acyltransferase that interacts either with a long-chain acyl-CoA or with an acyl-[acp]. The 1-acyl-sn-glycerol 3-phosphate is transformed into a 1,2-diacyl-sn-glycerol 3-phosphate (phosphatidic acid) through a 1-acylglycerol-3-phosphate O-acyltransferase. This compound is then converted into a CPD-diacylglycerol through a CTP phosphatidate cytididyltransferase. CPD-diacylglycerol can be transformed either into an L-1-phosphatidylserine or an L-1-phosphatidylglycerol-phosphate through a phosphatidylserine synthase or a phosphatidylglycerophosphate synthase, respectively. The L-1-phosphatidylserine transforms into L-1-phosphatidylethanolamine through a phosphatidylserine decarboxylase. On the other hand, L-1-phosphatidylglycerol-phosphate gets transformed into an L-1-phosphatidyl-glycerol through a phosphatidylglycerophosphatase. These 2 products combine to produce a cardiolipin and an ethanolamine. The L-1 phosphatidyl-glycerol can also interact with cardiolipin synthase resulting in a glycerol and a cardiolipin.

Reactions among these elements:
1. PG(14:0/16:0) => CL(14:0/16:0/14:0/16:0) + Glycerol; enzyme: cardiolipin synthase
2. PA(14:0/16:0) + Hydrogen Ion + Cytidine triphosphate => Pyrophosphate + CDP-DG(14:0/16:0); enzyme: Phosphatidate cytidylyltransferase

Proteins:
Glycerol-3-phosphate dehydrogenase; 1-acyl-sn-glycerol-3-phosphate acyltransferase; Phosphatidate cytidylyltransferase; Thioredoxin; 1,4-alpha-glucan branching enzyme GlgB; Cardiolipin synthase; Pyruvate dehydrogenase

Genes in the diagram:
gpsA, CLI86_02980, EII41_05360, cdsA, EII40_08765, EII41_12030, EII40_11420, EII41_09270, glgB, cls

Metabolites:
acyl-[acp] ; a holo-[acyl-carrier protein]; Antigen; Carbon dioxide; CDP-DG(14:0/16:0); CL(14:0/16:0/14:0/16:0); Coenzyme A; Cytidine monophosphate; Cytidine triphosphate; Dihydroxyacetone phosphate; Ethanolamine; Glycerol; Glycerol 3-phosphate; Hydrogen Ion; L-Serine; LysoPA(14:0/0:0); NADP; NADPH; PA(14:0/16:0); PE(14:0/16:0); PG(14:0/16:0); PGP(14:0/16:0); Phosphate; Protein; PS(14:0/16:0); Pyrophosphate; Tetradecanoyl-CoA ; Thioredoxin; Water